Pathway: Ascorbate and aldarate metabolism - Mycobacterium sp. EPa45
KEGG pathway mye00053
Organism: Mycobacterium sp. EPa45 (Prokaryotes > Bacteria > Actinomycetota > Mycobacterium)
Derived from the reference map by orthology, which does not show that the pathway is active here.
Class: Metabolism > Carbohydrate metabolism

[UDP-GlcA/GalA biosynthesis, UDP-Glc => UDP-GlcA => UDP-GalA (module M00999, complete in this genome)]
Step 1: UDP-glucose => UDP-glucuronate. UDP-glucose + H2O + 2 NAD+ <=> UDP-glucuronate + 2 NADH + 2 H+ (R00286, EC 1.1.1.22). Catalysed by UDPglucose 6-dehydrogenase: AB431_02625.
Step 2: UDP-glucuronate <=> UDP-D-galacturonate (R01385, EC 5.1.3.6). Catalysed by UDP-glucuronate 4-epimerase: AB431_05910, AB431_28850.

[Further reactions]
- L-Gulonate <=> L-Gulono-1,4-lactone. L-Gulono-1,4-lactone + H2O <=> L-Gulonate (R02933, EC 3.1.1.17). Catalysed by gluconolactonase: AB431_25670.
- D-Glucuronolactone <=> D-Glucarate. D-Glucuronolactone + NAD+ + 2 H2O <=> D-Glucarate + NADH + H+ (R02957, EC 1.2.1.3). Catalysed by aldehyde dehydrogenase (NAD+): AB431_01340, AB431_25825, AB431_25960, AB431_23725, AB431_17305, AB431_24950, AB431_14095, AB431_09530, AB431_00640, AB431_16840, AB431_19150, AB431_21655, AB431_21915, AB431_01895, AB431_08160, AB431_14290.
- 2,5-Dioxopentanoate <=> 2-Oxoglutarate. 2,5-Dioxopentanoate + NADP+ + H2O <=> 2-Oxoglutarate + NADPH + H+ (R00264, EC 1.2.1.3). Catalysed by aldehyde dehydrogenase (NAD+): AB431_01340, AB431_25825, AB431_25960, AB431_23725, AB431_17305, AB431_24950, AB431_14095, AB431_09530, AB431_00640, AB431_16840, AB431_19150, AB431_21655, AB431_21915, AB431_01895, AB431_08160, AB431_14290.

[Modules complete in this genome]
- UDP-GlcA/GalA biosynthesis, UDP-Glc => UDP-GlcA => UDP-GalA (M00999)
